Streptomycin biosynthesis in Helicobacter pylori (strain B8)
Subsystem of Path2Models BMID000000141404, a genome-scale metabolic model of Helicobacter pylori (strain B8). It holds 2 reactions and 2 genes.
The model assigns no subsystems; reactions are grouped by the KEGG pathway of their KEGG reaction, so a group may be only a fragment of its pathway. Arrows are two-way because the pipeline did not curate directions.

1. ATP:D-glucose 6-phosphotransferase (MNXR2720_i), EC 2.7.1.1, 2.7.1.2
   H(+) + beta-D-glucose 6-phosphate(2-) + ADP <-> ATP + D-glucopyranose  (intracellular)
   Genes: HPB8_401

2. alpha-D-Glucose 1-phosphate 1,6-phosphomutase (MNXR53829_i), EC 5.4.2.2, 5.4.2.5
   beta-D-glucose 6-phosphate(2-) <-> alpha-D-glucose 1-phosphate(2-)  (intracellular)
   Genes: HPB8_205

Genes: HPB8_401, HPB8_205